Folate Metabolism in Bacillus subtilis subsp. subtilis str. 168
Subsystem of SwH1_transposed_filled_constrained (YahyaFarooqi/AntiGEM), a genome-scale metabolic model of Bacillus subtilis subsp. subtilis str. 168. It holds 8 reactions and 10 genes.
The model file names no subsystems; reactions are grouped by the subsystem or pathway that their identifiers have in BiGG, VMH, KEGG or MetaCyc, so a group may be only a fragment of its pathway.

- 2-Amino-4-hydroxy-6-(erythro-1,2,3-trihydroxypropyl)dihydropteridine triphosphate + 3 H2O -> Dihydroneopterin + 2 H+ + 3 Phosphate in the cytosol. Alkaline phosphatase  Dihydroneopterin (EC 3.1.3.1), encoded by phoA or phoB.
- Glycolaldehyde + H2O + NAD+ -> Glycolate + 2 H+ + NADH in the cytosol. Glycolaldehyde dehydrogenase (EC 1.2.1.21), encoded by aldY or aldX or dhaS.
- 2 Amino 4 hydroxy 6 hydroxymethyl 7 8 dihydropteridine + ATP -> 2 Amino 4 hydroxy 6 hydroxymethyl 7 8 dihydropteridine diphosphate + AMP + H+ in the cytosol. 2-amino-4-hydroxy-6-hydroxymethyldihydropteridine diphosphokinase, encoded by folK.
- 2 Amino 4 hydroxy 6 hydroxymethyl 7 8 dihydropteridine diphosphate + 4-Aminobenzoate -> Dihydropteroate + Diphosphate in the cytosol. Dihydropteroate synthase (EC 2.5.1.15), encoded by folP.
- 5,10-Methylenetetrahydrofolate + NADP+ -> 5,10-Methenyltetrahydrofolate + NADPH in the cytosol. Methylenetetrahydrofolate dehydrogenase (NADP) (EC 1.5.1.5), encoded by folD.
- H2O + 5,10-Methenyltetrahydrofolate -> 10-Formyltetrahydrofolate + H+ in the cytosol. Methenyltetrahydrofolate cyclohydrolase (EC 3.5.4.9, 1.5.1.15), encoded by folD.
- 10-Formyltetrahydrofolate + H2O -> Formate + H+ + 5,6,7,8-Tetrahydrofolate in the cytosol. Formyltetrahydrofolate deformylase (EC 3.5.1.10), encoded by purU.
- 2 H+ + 5,10-Methylenetetrahydrofolate + NADPH -> 5-Methyltetrahydrofolate + NADP+ in the cytosol. 5 10 methylenetetrahydrofolatereductase  NADPH (EC 1.5.1.20), encoded by samT.

Genes: folP, phoA, phoB, aldY, aldX, dhaS, purU, folK, folD, samT